Valine, leucine, and isoleucine metabolism in Homo sapiens
Subsystem of HOP92 (SysBioChalmers/EnzymeConstrained_humanModels), a genome-scale metabolic model of Homo sapiens. It holds 40 reactions and 40 genes.

1. HMR_3747, EC 2.6.1.42
   AKG + valine => 3-methyl-2-oxobutyrate + glutamate  (cytosol)
   Genes: BCAT1

2. Formation of 2-Hydroxy-Isovalerate (2HIVc), EC 1.1.1.27
   3-methyl-2-oxobutyrate + H+ + NADH <=> NAD+ + 2-Hydroxy-Isovalerate  (cytosol)
   Genes: (LDHB and LDHA) or LDHB or LDHA or UEVLD
   Evidence: PMID 1429566

3. HMR_3744, EC 2.6.1.42
   AKG + valine => 3-methyl-2-oxobutyrate + glutamate  (mitochondria)
   Genes: BCAT2
   Evidence: PMID 12234469, 12504794, 8938168, 9681479, 974100

4. HMR_3748, EC 1.2.1.25
   3-methyl-2-oxobutyrate + CoA + NAD+ => CO2 + isobutyryl-CoA + NADH  (mitochondria)
   Genes: BCKDHB and TMEM91 and BCKDHA

5. HMR_6417, EC 2.3.1.168
   CoA + S-(2-methylpropanoyl)-dihydrolipoamide <=> dihydrolipoamide + isobutyryl-CoA  (mitochondria)
   Genes: DBT
   Evidence: PMID 9665099, 2699399

6. HMR_3751, EC 1.3.8.1, 1.3.99.12
   isobutyryl-CoA + ubiquinone => methacrylyl-CoA + ubiquinol  (mitochondria)
   Genes: ACADS or ACADSB
   Evidence: PMID 12855692, 6401712, 6874697, 3597357

7. HMR_3753, EC 4.2.1.17
   H2O + methacrylyl-CoA => 3-hydroxyisobutyryl-CoA  (mitochondria)
   Genes: HADHA and EHHADH and ECHS1
   Evidence: PMID 10671535, 12467702

8. HMR_3755, EC 3.1.2.4
   3-hydroxyisobutyryl-CoA + H2O => 3-hydroxyisobutyrate + CoA + H+  (mitochondria)
   Genes: HIBCH
   Evidence: PMID 11580916, 8188708

9. HMR_3757, EC 1.1.1.31, 1.1.1.35
   3-hydroxyisobutyrate + NAD+ => 2-methyl-3-oxopropanoate + H+ + NADH  (mitochondria)
   Genes: HSD17B10 or HIBADH or HADH
   Evidence: PMID 10329704, 10989433, 16466957, 16794601, 6773478, 8313870, 8687463

10. HMR_3761, EC 1.2.1.18
   2-methyl-3-oxopropanoate + CoA + NAD+ => (R)-methylmalonyl-CoA + H+ + NADH  (mitochondria)
   Genes: ALDH6A1
   Evidence: PMID 10989432, 2768248

11. HMR_3215, EC 5.4.99.2
   (R)-methylmalonyl-CoA => succinyl-CoA  (mitochondria)
   Genes: MMUT
   Evidence: PMID 2453061, 6124211, 9285782

12. HMR_3795, EC 1.2.1.27
   2-methyl-3-oxopropanoate + CoA + NAD+ => CO2 + NADH + propanoyl-CoA  (mitochondria)
   Genes: ALDH6A1
   Evidence: PMID 10989432, 1527093, 2768248, 8120000

13. HMR_3208, EC 6.4.1.3
   ATP + HCO3- + propanoyl-CoA => ADP + H+ + methylmalonyl-CoA + Pi  (mitochondria)
   Genes: PCCB and PCCA
   Evidence: PMID 2740237, 6765947

14. HMR_3213, EC 5.1.99.1
   methylmalonyl-CoA => (R)-methylmalonyl-CoA  (mitochondria)
   Genes: MCEE
   Evidence: PMID 11481338, 2862845, 3071715, 13934211

15. HMR_8787, EC 4.1.1.9
   H+ + methylmalonyl-CoA => CO2 + propanoyl-CoA  (mitochondria)
   Genes: MLYCD

16. HMR_3211, EC 1.3.8.7
   propanoyl-CoA + ubiquinone => acrylyl-CoA + ubiquinol  (mitochondria)
   Genes: ACADM
   Evidence: PMID 10502673, 3597357, 4062874

17. HMR_3796, EC 6.2.1.1, 6.2.1.17
   AMP + H+ + propanoyl-CoA <=> CoA + propinol adenylate  (mitochondria)
   Genes: ACSS3 or ACSS2 or ACSS1
   Evidence: PMID 10843999, 1924964, 2009071, 2884217, 7341659

18. HMR_3759, EC 1.2.1.3, 1.2.3.1
   2-methyl-3-oxopropanoate + H2O + NAD+ => 2 H+ + methylmalonate + NADH  (mitochondria)
   Genes: ALDH3A2 or ALDH2 or ALDH1B1 or AOX1 or ALDH9A1 or ALDH7A1
   Evidence: PMID 10947204, 10989432, 1527093, 16683190, 8120000, 8155713, 8634152, 9787093

19. HMR_3763, EC 3.1.2.17, 1.2.1.18
   CoA + H+ + methylmalonate => (R)-methylmalonyl-CoA + H2O  (mitochondria)
   Genes: ALDH6A1
   Evidence: PMID 3071714, 6885824

20. HMR_6416, EC 1.2.4.4
   3-methyl-2-oxobutyrate + H+ + lipoamide => CO2 + S-(2-methylpropanoyl)-dihydrolipoamide  (mitochondria)
   Genes: BCKDHB and TMEM91 and BCKDHA
   Evidence: PMID 11839747, 12387880, 15576032

21. HMR_3777, EC 2.6.1.42
   AKG + isoleucine => 2-oxo-3-methylvalerate + glutamate  (cytosol)
   Genes: BCAT1

22. Formation of 2-Hydroxy-3-Methyl-Valerate (2H3MVc), EC 1.1.1.27
   2-oxo-3-methylvalerate + H+ + NADH <=> NAD+ + 2-Hydroxy-3-Methyl-Valerate  (cytosol)
   Genes: (LDHB and LDHA) or LDHB or LDHA or UEVLD
   Evidence: PMID 1429566

23. HMR_3778, EC 2.6.1.42
   AKG + isoleucine => 2-oxo-3-methylvalerate + glutamate  (mitochondria)
   Genes: BCAT2
   Evidence: PMID 12234469, 12504794, 8938168, 9681479, 974100

24. HMR_6419, EC 1.2.4.4
   2-oxo-3-methylvalerate + H+ + lipoamide => CO2 + S-(2-methylbutanoyl)-dihydrolipoamide  (mitochondria)
   Genes: BCKDHB and TMEM91 and BCKDHA
   Evidence: PMID 11839747, 12387880, 15576032

25. HMR_6420, EC 2.3.1.168
   CoA + S-(2-methylbutanoyl)-dihydrolipoamide => 2-methylbutyryl-CoA + dihydrolipoamide  (mitochondria)
   Genes: DBT
   Evidence: PMID 1943690

26. HMR_3783, EC 1.3.8.1, 1.3.99.12
   2-methylbutyryl-CoA + ubiquinone <=> tiglyl-CoA + ubiquinol  (mitochondria)
   Genes: ACADS or ACADSB
   Evidence: PMID 6401712

27. HMR_3785, EC 4.2.1.17
   H2O + tiglyl-CoA => (S)-3-hydroxy-2-methylbutyryl-CoA  (mitochondria)
   Genes: HADHA and EHHADH and ECHS1
   Evidence: PMID 10671535, 12467702

28. HMR_3823, EC 1.1.1.178, 1.1.1.35
   (S)-3-hydroxy-2-methylbutyryl-CoA + NAD+ <=> 2-methylacetoacetyl-CoA + H+ + NADH  (mitochondria)
   Genes: HSD17B10 or HADH
   Evidence: PMID 10329704, 7639524, 8687463

29. HMR_3206, EC 2.3.1.16
   2-methylacetoacetyl-CoA + CoA => acetyl-CoA + propanoyl-CoA  (mitochondria)
   Genes: HADHA and HADHB and ACAA2
   Evidence: PMID 10064897, 1121274, 15043762, 2575092, 6378901, 7958339

30. HMR_3780, EC 1.2.1.25
   2-oxo-3-methylvalerate + CoA + NAD+ => 2-methylbutyryl-CoA + CO2 + NADH  (mitochondria)
   Genes: BCKDHB and TMEM91 and BCKDHA

31. HMR_4797, EC 1.2.1.3
   2-methyl-3-oxopropanoate + H2O + NAD+ => 2 H+ + methylmalonate + NADH  (cytosol)
   Genes: ALDH3A2 or ALDH2 or ALDH1B1 or ALDH9A1 or ALDH7A1
   Evidence: PMID 10947204, 10989432, 1527093, 16683190, 8120000, 8155713, 8634152, 9787093

32. HMR_6923, EC 2.6.1.42, 2.6.1.6
   AKG + leucine => 4-methyl-2-oxopentanoate + glutamate  (cytosol)
   Genes: BCAT1

33. HMR_3765, EC 2.6.1.42, 2.6.1.6
   AKG + leucine => 4-methyl-2-oxopentanoate + glutamate  (mitochondria)
   Genes: BCAT2
   Evidence: PMID 12234469, 12504794, 8938168, 9681479, 974100

34. HMR_6421, EC 1.2.4.4
   4-methyl-2-oxopentanoate + H+ + lipoamide => CO2 + S-(3-methylbutanoyl)-dihydrolipoamide  (mitochondria)
   Genes: BCKDHB and TMEM91 and BCKDHA
   Evidence: PMID 11839747, 12387880, 15576032

35. HMR_6422, EC 2.3.1.168
   CoA + S-(3-methylbutanoyl)-dihydrolipoamide => dihydrolipoamide + isovaleryl-CoA  (mitochondria)
   Genes: DBT
   Evidence: PMID 1943690

36. HMR_3769, EC 1.3.8.4
   3-methylcrotonyl-CoA + ubiquinol <=> isovaleryl-CoA + ubiquinone  (mitochondria)
   Genes: IVD
   Evidence: PMID 3597357, 9214289

37. HMR_3767, EC 1.2.1.25
   4-methyl-2-oxopentanoate + CoA + NAD+ => CO2 + isovaleryl-CoA + NADH  (mitochondria)
   Genes: BCKDHB and TMEM91 and BCKDHA

38. HMR_3773, EC 6.4.1.4
   3-methylcrotonyl-CoA + ATP + HCO3- => 3-methylglutaconyl-CoA + ADP + H+ + Pi  (mitochondria)
   Genes: MCCC1 and MCCC2
   Evidence: PMID 11401427

39. HMR_3775, EC 4.2.1.18
   3-methylglutaconyl-CoA + H2O <=> HMG-CoA  (mitochondria)
   Genes: AUH
   Evidence: PMID 3071703

40. HMR_3790, EC 1.2.3.1
   2-methyl-3-oxopropanoate + H2O + O2 => H+ + H2O2 + methylmalonate  (cytosol)
   Genes: AOX1
   Evidence: PMID 11569919, 16143537

Genes: HADHA, HADHB, ACAA2, PCCB, PCCA, ACADM, MCEE, MMUT, BCAT1, BCAT2, HSD17B10, HIBADH, HADH, ALDH6A1, ALDH3A2, ALDH2, ALDH1B1, ALDH9A1, ALDH7A1, DBT, BCKDHB, TMEM91, BCKDHA, MLYCD, ACADS, ACADSB, EHHADH, ECHS1, HIBCH, AOX1, IVD, MCCC1, MCCC2, AUH, ACSS3, ACSS2, ACSS1, LDHB, LDHA, UEVLD